1035195.3 (emmamglass/ProbioticsAndWomensHealth): Cysteine and methionine metabolism
Organism: Corynebacterium durum F0235
27 reactions and 27 genes.
The model file names no subsystems; reactions are grouped by the subsystem or pathway that their identifiers have in BiGG, VMH, KEGG or MetaCyc, so a group may be only a fragment of its pathway.
The model names genes by KEGG entries, such as caqu:CAQU_09465. These are probably homologs, not this organism's own genes.

reaction | equation | compartment | EC | gene rule | PMID
(R)-2-hydroxyacid:NAD+ oxidoreductase | NAD + (2R)-3-Sulfolactate <-> NADH + 3-Sulfopyruvate + H+ | cytosol | 1.1.1.272, 1.1.1.337 | caqu:CAQU_09465 | -
L-Cysteate:2-oxoglutarate aminotransferase | L-Cysteate + 2-Oxoglutarate <-> L-Glutamate + 3-Sulfopyruvate | cytosol | 2.6.1.1 | pdl:Pyrde_0918 | -
3-Sulfino-L-Alanine:2-Oxoglutarate Aminotransferase | 3-Sulfinoalanine + 2-Oxoglutarate <-> 3-Sulfinopyruvate + L-Glutamate | cytosol | 2.6.1.1 | pdl:Pyrde_0918 | -
CGT | Mercaptopyruvate + L-Glutamate <-> 2-Oxoglutarate + L-Cysteine | cytosol | 2.6.1.1, 2.6.1.3 | pdl:Pyrde_0918 | -
L-Cysteine Hydrogen-Sulfide-Lyase (Deaminating; Pyruvate-Forming) | H2O + L-Cysteine -> NH3 + Pyruvate + H+ + H2S | cytosol | 4.1.99.1, 4.4.1.1, 4.4.1.28 | fno:Fnod_0217 or cmq:B840_09245 | -
L-Cystine L-Cysteine-Lyase (Deaminating) | L-Cystine + H2O <-> Thiocysteine + NH3 + Pyruvate | cytosol | 4.4.1.1, 4.4.1.8 | fno:Fnod_0217 or cmq:B840_09245 | -
3-Mercaptopyruvate:cyanide sulfurtransferase | Sulfite + Mercaptopyruvate <-> Pyruvate + H2S2O3 | cytosol | 2.8.1.2 | clw:CLAC_09610 or cef:CE1557 or bri:FDF13_08965 or caz:CARG_08950 | -
Cysteine Synthase | H2S + O-Acetyl-L-serine -> Acetate + L-Cysteine | cytosol | 2.5.1.47, 2.5.1.65 | caqu:CAQU_10300 | -
O-Acetyl-L-Homoserine Succinate-Lyase (Adding Cysteine) | L-Cysteine + O-Acetyl-L-homoserine -> Acetate + H+ + Cystathionine | cytosol | 2.5.1.48 | cvt:B843_10040 | -
O-Succinylhomoserine (Thiol)-Lyase | L-Cysteine + O-Succinyl-L-homoserine -> Succinate + H+ + (2R)-2-azaniumyl-4-{[(2R)-2-azaniumyl-2-carboxylatoethyl]sulfanyl}butanoate | cytosol | 2.5.1.48, 4.2.99.9 | cvt:B843_10040 | -
Beta-cystathionase | (2R)-2-azaniumyl-4-{[(2R)-2-azaniumyl-2-carboxylatoethyl]sulfanyl}butanoate + H2O -> NH3 + Pyruvate + Homocysteine | cytosol | 4.4.1.8 | fno:Fnod_0217 or cmq:B840_09245 | -
5-Methyltetrahydrofolate:L-homocysteine S-methyltransferase | Homocysteine + 5-Methyltetrahydrofolate <-> L-Methionine + Tetrahydrofolate | cytosol | 2.1.1.13 | caz:CARG_04860 or daa:AKL17_2636 | -
Methionine Adenosyltransferase | H2O + ATP + L-Methionine -> Phosphate + PPi + S-Adenosyl-L-methionine + H+ | cytosol | 2.5.1.6 | chm:B842_07135 | -
DNA (cytosine-5-)-methyltransferase | S-Adenosyl-L-methionine + DNA cytosine <-> S-Adenosyl-homocysteine + DNA 5-methylcytosine + H+ | cytosol | 2.1.1.37 | plk:CIK06_12005 or aeq:AEQU_2084 or plh:VT85_23895 or clw:CLAC_04385 | -
S-Adenosyl-L-homocysteine homocysteinylribohydrolase | H2O + S-Adenosyl-homocysteine <-> S-Ribosylhomocysteine + Adenine | cytosol | 3.2.2.9 | chn:A605_12775 | -
S-Methyl-5'-Thioadenosine:Phosphate S-Methyl-5-Thio-Alpha-D-Ribosyl-Transferase | methylthioribose-1-phosphate + Adenine -> Phosphate + 5-Methylthioadenosine | cytosol | 2.4.2.28 | thef:E1B22_09150 | -
Putrescine Aminopropyltransferase | S-Adenosylmethioninamine + Putrescine <-> 5-Methylthioadenosine + Spermidine + H+ | cytosol | 2.5.1.16 | chn:A605_12320 | -
S-Adenosylmethioninamine:Spermidine 3-Aminopropyltransferase | Spermine + H+ + 5-Methylthioadenosine <-> Spermidine + S-Adenosylmethioninamine | cytosol | 2.5.1.16, 2.5.1.22 | chn:A605_12320 | -
5'-methylthioadenosine nucleosidase | H2O + 5-Methylthioadenosine <-> 5-Methylthio-D-ribose + Adenine | cytosol | 3.2.2.16, 3.2.2.9 | chn:A605_12775 | -
ADENOSYLHOMOCYSTEINASE-RXN | H2O + S-Adenosyl-homocysteine <-> Homocysteine + Adenosine | cytosol | 3.3.1.1 | caz:CARG_01810 | -
L-methionine:oxidized-thioredoxin S-oxidoreductase | H2O + L-Methionine + trdox <-> L-Methionine S-oxide + trdrd | cytosol | 1.8.4.13, 1.8.4.14 | fis:FIS3754_11970 | -
O-Acetyl-L-Homoserine:Hydrogen Sulfide S-(3-Amino-3-Carboxypropyl)Transferase | O-Acetyl-L-homoserine + H2S -> Acetate + Homocysteine | cytosol | 2.5.1.49, 4.2.99.10 | caqu:CAQU_02510 | -
Serine Acetyltransferase | Acetyl-CoA + L-Serine <-> CoA + O-Acetyl-L-serine | cytosol | 2.3.1.30 | mem:Memar_0453 or cmv:CMUST_12750 | -
3-Mercaptolactate:NAD+ oxidoreductase | 3-Mercaptolactate + NAD <-> NADH + H+ + Mercaptopyruvate | cytosol | 1.1.1.27 | caqu:CAQU_12235 | -
Homoserine O-Succinyltransferase | Succinyl-CoA + L-Homoserine -> O-Succinyl-L-homoserine + CoA | cytosol | 2.3.1.46 | chn:A605_03110 | -
METBALT-RXN | H2O + O-Succinyl-L-homoserine -> NH3 + Succinate + H+ + 2-Oxobutyrate | cytosol | 2.5.1.48, 4.3.1.- | cvt:B843_10040 | -
Acetyl-CoA:L-homoserine O-acetyltransferase | Acetyl-CoA + L-Homoserine -> CoA + O-Acetyl-L-homoserine | cytosol | 2.3.1.31 | chn:A605_03110 | -